Lactobacillus diolivorans DSM 14421 (Tjmoutinho/Lactobacillus): Porphyrin and chlorophyll metabolism
Organism: Lentilactobacillus diolivorans DSM 14421
26 reactions and 17 genes.
The model file names no subsystems; reactions are grouped by the subsystem or pathway that their identifiers have in BiGG, VMH, KEGG or MetaCyc, so a group may be only a fragment of its pathway.

1. 5-aminolevulinate hydro-lyase (adding 5-aminolevulinate and cyclizing; porphobilinogen-forming) (rxn00029_c), EC 4.2.1.24
   2 5-Aminolevulinate -> 2 H2O + H+ + Porphobilinogen  (cytosol)
   Genes: 1423739_._3_._peg_._2040

2. porphobilinogen:(4-[2-carboxyethyl]-3-[carboxymethyl]pyrrol-2-yl)methyltransferase (hydrolysing) (rxn00060_c), EC 2.5.1.61, 4.3.1.8
   H2O + 4 Porphobilinogen -> 4 NH3 + Hydroxymethylbilane  (cytosol)
   Genes: 1423739_._3_._peg_._2039

3. Hydroxymethylbilane hydro-lyase(cyclizing) (rxn02264_c), EC 4.2.1.75
   Hydroxymethylbilane <-> H2O + UroporphyrinogenIII  (cytosol)
   Genes: 1423739_._3_._peg_._2029

4. L-threonine-O-3-phosphate carboxy-lyase (rxn04385_c), EC 4.1.1.81
   H+ + L-Threonine phosphate -> CO2 + (R)-1-Aminopropan-2-yl phosphate  (cytosol)
   Genes: 1423739_._3_._peg_._2018

5. adenosylcobyric acid:(R)-1-aminopropan-2-yl phosphate ligase (rxn04384_c), EC 6.3.1.10
   ATP + (R)-1-Aminopropan-2-yl phosphate + Adenosylcobyric acid <-> ADP + Phosphate + H+ + Adenosyl cobinamide phosphate  (cytosol)
   Genes: 1423739_._3_._peg_._2020

6. Adenosyl cobinamide kinase (rxn03536_c), EC 2.7.1.156
   ATP + Adenosyl cobinamide <-> ADP + H+ + Adenosyl cobinamide phosphate  (cytosol)
   Genes: 1423739_._3_._peg_._2043 or 1423739_._3_._peg_._2608

7. Adenosyl cobinamide phosphate guanyltransferase (rxn03537_c), EC 2.7.7.62
   GTP + Adenosyl cobinamide phosphate <-> PPi + H+ + Adenosylcobinamide-GDP  (cytosol)
   Genes: 1423739_._3_._peg_._2043

8. Adenosylcobalamin 5'-phosphate synthase (rxn03538_c), EC 2.7.8.26
   alpha-Ribazole + Adenosylcobinamide-GDP <-> H+ + GMP + Calomide  (cytosol)
   Genes: 1423739_._3_._peg_._2044

9. rxn04413 (rxn04413_c), EC 2.7.1.156
   GTP + Adenosyl cobinamide <-> GDP + H+ + Adenosyl cobinamide phosphate  (cytosol)
   Genes: 1423739_._3_._peg_._2043 or 1423739_._3_._peg_._2608

10. adenosylcobyric acid synthase (glutamine-hydrolysing) (rxn03540_c), EC 6.3.5.10
   4 H2O + 4 ATP + 4 L-Glutamine + Adenosyl cobyrinate diamide <-> 4 ADP + 4 Phosphate + 4 L-Glutamate + 4 H+ + Adenosylcobyric acid  (cytosol)
   Genes: 1423739_._3_._peg_._2036

11. L-Glutamate:tRNA(Glu) ligase (AMP-forming) (rxn06937_c), EC 6.1.1.17, 6.1.1.24
   ATP + L-Glutamate + tRNA-Glu -> PPi + AMP + H+ + L-Glutamyl-tRNA-Glu  (cytosol)
   Genes: 1423739_._3_._peg_._938

12. L-glutamate-semialdehyde: NADP+ oxidoreductase(L-glutamyl-tRNA(Glu)-forming) (rxn06591_c), EC 1.2.1.70
   NADPH + H+ + L-Glutamyl-tRNA-Glu <-> NADP + L-Glutamate1-semialdehyde + tRNA-Glu  (cytosol)
   Genes: 1423739_._3_._peg_._2038

13. cobyrinate:L-glutamine amido-ligase (ADP-forming) (rxn06979_c), EC 6.3.5.11
   2 H2O + 2 ATP + 2 L-Glutamine + Cobyrinate <-> 2 ADP + 2 Phosphate + 2 L-Glutamate + 2 H+ + Cob(II)yrinate diamide  (cytosol)
   Genes: 1423739_._3_._peg_._1115

14. adenosylcobyric acid:(R)-1-aminopropan-2-ol ligase (ADP-forming) (rxn05054_c), EC 6.3.1.10
   ATP + 1-Aminopropan-2-ol + Adenosylcobyric acid <-> ADP + Phosphate + H+ + Adenosyl cobinamide  (cytosol)
   Genes: 1423739_._3_._peg_._2020

15. precorrin-8X methylmutase (rxn04052_c), EC 5.4.1.2, 5.4.99.60
   2 H+ + Cobalt-precorrin 8 <-> Cobyrinate  (cytosol)
   Genes: 1423739_._3_._peg_._550

16. Nicotinate-nucleotide:dimethylbenzimidazole phospho-D-ribosyltransferase (rxn02897_c), EC 2.4.2.21
   Nicotinate ribonucleotide + Dimethylbenzimidazole <-> H+ + Niacin + alpha-Ribazole 5'-phosphate  (cytosol)
   Genes: 1423739_._3_._peg_._1762 or 1423739_._3_._peg_._2399

17. alpha-ribazole 5-phosphate phosphatase (rxn03150_c), EC 3.1.3.73
   H2O + alpha-Ribazole 5'-phosphate -> Phosphate + alpha-Ribazole  (cytosol)

18. Precorrin 8X 11,12-methylmutase (rxn03512_c), EC 5.4.1.2, 5.4.99.61
   3 H+ + Precorrin 8 <-> Hydrogenobyrinate  (cytosol)
   Genes: 1423739_._3_._peg_._550

19. protoheme ferro-lyase (protoporphyrin-forming) (rxn00224_c), EC 4.99.1.1
   Protoporphyrin + Fe2+ <-> Heme + 2 H+  (cytosol)
   Genes: 1423739_._3_._peg_._1427

20. S-Adenosyl-L-methionine:uroporphyrin-III C-methyltransferase (rxn02774_c), EC 1.3.1.76
   NAD + Precorrin 2 -> NADH + 2 H+ + Sirohydrochlorin  (cytosol)

21. sirohydrochlorin cobalt-lyase (rxn04045_c), EC 4.99.1.3
   Co2+ + Sirohydrochlorin <-> 2 H+ + Cobalt-precorrin 2  (cytosol)
   Genes: 1423739_._3_._peg_._2030

22. S-Adenosyl-L-methionine:uroporphyrin-III C-methyltransferase (rxn02056_c), EC 4.99.1.4
   Sirohydrochlorin + Fe2+ -> 2 H+ + Siroheme  (cytosol)

23. ATP:cobinamide Cobeta-adenosyltransferase (rxn05029_c), EC 2.5.1.17
   ATP + H+ + Cobinamide -> Triphosphate + Adenosyl cobinamide  (cytosol)

24. Protoporphyrinogen-IX:oxygen oxidoreductase (rxn02304_c), EC 1.3.3.4
   6 H2O + 2 Protoporphyrin -> 3 O2 + 2 ProtoporphyrinogenIX  (cytosol)

25. Coproporphyrinogen:oxygen oxidoreductase(decarboxylating) (rxn02303_c), EC 1.3.3.3
   2 H2O + 2 CO2 + ProtoporphyrinogenIX -> O2 + 2 H+ + CoproporphyrinogenIII  (cytosol)

26. Uroporphyrinogen-III carboxy-lyase (rxn02288_c), EC 4.1.1.37
   4 CO2 + CoproporphyrinogenIII -> 4 H+ + UroporphyrinogenIII  (cytosol)